Cardiolipin Biosynthesis CL(14:0/18:0/18:1(11Z)/18:3(6Z,9Z,12Z)) (SMP0083015, PW084033)

Organism: Caenorhabditis elegans
Category: Metabolite Pathway / Metabolic

Summary:
Cardiolipin (CL) is an important component of the inner mitochondrial membrane where it constitutes about 20% of the total lipid composition. It is essential for the optimal function of numerous enzymes that are involved in mitochondrial energy metabolism (Wikipedia). Cardiolipin biosynthesis occurs mainly in the mitochondria, but there also exists an alternative synthesis route for CDP-diacylglycerol that takes place in the endoplasmic reticulum. This second route may supplement this pathway. All membrane-localized enzymes are coloured dark green in the image. First, dihydroxyacetone phosphate (or glycerone phosphate) from glycolysis is used by the cytosolic enzyme glycerol-3-phosphate dehydrogenase [NAD(+)] to synthesize sn-glycerol 3-phosphate. Second, the mitochondrial outer membrane enzyme glycerol-3-phosphate acyltransferase esterifies an acyl-group to the sn-1 position of sn-glycerol 3-phosphate to form 1-acyl-sn-glycerol 3-phosphate (lysophosphatidic acid or LPA). Third, the enzyme 1-acyl-sn-glycerol-3-phosphate acyltransferase converts LPA into phosphatidic acid (PA or 1,2-diacyl-sn-glycerol 3-phosphate) by esterifying an acyl-group to the sn-2 position of the glycerol backbone. PA is then transferred to the inner mitochondrial membrane to continue cardiolipin synthesis. Fourth, magnesium-dependent phosphatidate cytidylyltransferase catalyzes the conversion of PA into CDP-diacylglycerol. Fifth, CDP-diacylglycerol--glycerol-3-phosphate 3-phosphatidyltransferase synthesizes phosphatidylglycerophosphate (PGP). Sixth, phosphatidylglycerophosphatase and protein-tyrosine phosphatase dephosphorylates PGP to form phosphatidylglycerol (PG). Last, cardiolipin synthase catalyzes the synthesis of cardiolipin by transferring a phosphatidyl group from a second CDP-diacylglycerol to PG.

Proteins:
Probable glycerol-3-phosphate dehydrogenase 2 (gpdh-2, P34517); Probable cardiolipin synthase (CMP-forming) (crls-1, O01916); Uncharacterized protein (F13D11.3, Q19388); CDP-diacylglycerol--glycerol-3-phosphate 3-phosphatidyltransferase (pgs-1, Q9BL79); Phosphatidate cytidylyltransferase (cdgs-1, P53439); Putative 1-acyl-sn-glycerol-3-phosphate acyltransferase acl-1 (acl-1, Q93841); Probable glycerol-3-phosphate acyltransferase, mitochondrial (acl-6, Q22949)

Metabolites:
CDP-DG(14:0/18:0); CDP-DG(18:1(11Z)/18:3(6Z,9Z,12Z)); CL(14:0/18:0/18:1(11Z)/18:3(6Z,9Z,12Z)); Coenzyme A; Cytidine monophosphate; Cytidine triphosphate; Dihydroxyacetone phosphate; Glycerol 3-phosphate; Hydrogen Ion; LPA(14:0/0:0); NAD; NADH; PA(14:0/18:0); PG(14:0/18:0); PGP(14:0/18:0); Phosphate; Pyrophosphate; Stearoyl-CoA; Tetradecanoyl-CoA; Water

Steps:
1. NADH + Dihydroxyacetone phosphate + Hydrogen Ion => NAD + Glycerol 3-phosphate; catalyst: Glycerol-3-phosphate dehydrogenase [NAD(+)], cytoplasmic (gpdh-2)
2. Tetradecanoyl-CoA + Glycerol 3-phosphate => Coenzyme A + LPA(14:0/0:0); catalyst: Probable glycerol-3-phosphate acyltransferase, mitochondrial (acl-6)
3. Stearoyl-CoA + LPA(14:0/0:0) => Coenzyme A + PA(14:0/18:0); catalyst: Putative 1-acyl-sn-glycerol-3-phosphate acyltransferase acl-1 (acl-1)
4. Transport: PA(14:0/18:0) [Mitochondrial Outer Membrane] => PA(14:0/18:0) [Mitochondrial Inner Membrane]
5. Cytidine triphosphate + PA(14:0/18:0) => CDP-DG(14:0/18:0) + Pyrophosphate; catalyst: Phosphatidate cytidylyltransferase (cdgs-1); EC 2.7.7.41
6. CDP-DG(14:0/18:0) + Glycerol 3-phosphate => Cytidine monophosphate + PGP(14:0/18:0); catalyst: CDP-diacylglycerol--glycerol-3-phosphate 3-phosphatidyltransferase (pgs-1); EC 2.7.8.5
7. Water + PGP(14:0/18:0) => PG(14:0/18:0) + Phosphate; catalyst: Uncharacterized protein (F13D11.3)
8. PG(14:0/18:0) + CDP-DG(18:1(11Z)/18:3(6Z,9Z,12Z)) => Cytidine monophosphate + CL(14:0/18:0/18:1(11Z)/18:3(6Z,9Z,12Z)); catalyst: Probable cardiolipin synthase (CMP-forming) (crls-1)

Linked pathways:
Glycolysis via Dihydroxyacetone phosphate

References:
PMID 22409430, PMID 28978773, PMID 26121959, PMID 7906398, PMID 9851916, PMID 24449268